De Novo Triacylglycerol Biosynthesis TG(22:0/a-15:0/i-20:0) (SMP0106235, PW107276)

Organism: Rattus norvegicus
Category: Metabolic

Steps:
1. NADH + Dihydroxyacetone phosphate + Hydrogen Ion => NAD + Glycerol 3-phosphate; catalysed by Glycerol-3-phosphate dehydrogenase [NAD(+)], cytoplasmic (Gpd1l)
2. Docosanoyl-CoA + Glycerol 3-phosphate => Coenzyme A + LPA(22:0/0:0); catalysed by Glycerol-3-phosphate acyltransferase 2, mitochondrial (Gpat2)
3. Transport: LPA(22:0/0:0) [Mitochondrial Outer Membrane] => LPA(22:0/0:0) [Endoplasmic Reticulum Membrane]
4. Anteisopentadecanoyl-CoA + LPA(22:0/0:0) => Coenzyme A + PA(22:0/a-15:0); catalysed by 1-acylglycerol-3-phosphate O-acyltransferase 1
5. Water + PA(22:0/a-15:0) => DG(22:0/a-15:0/0:0) + Phosphate; catalysed by Lipin 2
6. Isoeicosanoyl-CoA + DG(22:0/a-15:0/0:0) => Coenzyme A + TG(22:0/a-15:0/i-20:0); catalysed by Diacylglycerol O-acyltransferase (Dgat1)

Linked pathways:
Glycolysis via Dihydroxyacetone phosphate

Proteins:
Glycerol-3-phosphate dehydrogenase [NAD(+)] (Gpd1l, D3ZAP9); Glycerol-3-phosphate acyltransferase 2, mitochondrial (Gpat2, D3ZI76); 1-acylglycerol-3-phosphate O-acyltransferase 1; Lipin 2; Diacylglycerol O-acyltransferase 1 (Dgat1, Q9ERM3)

Metabolites:
Anteisopentadecanoyl-CoA; Coenzyme A; DG(22:0/a-15:0/0:0); Dihydroxyacetone phosphate; Docosanoyl-CoA; Glycerol 3-phosphate; Hydrogen Ion; Isoeicosanoyl-CoA; LPA(22:0/0:0); NAD; NADH; PA(22:0/a-15:0); Phosphate; TG(22:0/a-15:0/i-20:0); Water

Description:
A triglyceride (TG, triacylglycerol, TAG, or triacylglyceride) is an ester derived from glycerol and three fatty acids. Triglycerides are the main constituents of body fat in humans and other animals, as well as vegetable fat. They are also present in the blood to enable the bidirectional transference of adipose fat and blood glucose from the liver, and are a major component of human skin oils (Wikipedia). De novo biosynthesis of triglycerides is also known as the phosphatidic acid pathway, and it is mainly associated with the liver and adipose tissue. All membrane-localized enzymes are coloured dark green in the image. First, dihydroxyacetone phosphate (or glycerone phosphate) from glycolysis is used by the cytosolic enzyme glycerol-3-phosphate dehydrogenase [NAD(+)] to synthesize sn-glycerol 3-phosphate. Second, the mitochondrial outer membrane enzyme glycerol-3-phosphate acyltransferase esterifies an acyl-group to the sn-1 position of sn-glycerol 3-phosphate to form 1-acyl-sn-glycerol 3-phosphate (lysophosphatidic acid or LPA). The next three steps are localized to the endoplasmic reticulum membrane. The enzyme 1-acyl-sn-glycerol-3-phosphate acyltransferase converts LPA into phosphatidic acid (1,2-diacyl-sn-glycerol 3-phosphate) by esterifying an acyl-group to the sn-2 position of the glycerol backbone. Next, magnesium-dependent phosphatidate phosphatase catalyzes the conversion of phosphatidic acid into diacylglycerol. Last, the enzyme diacylglycerol O-acyltransferase synthesizes triacylglycerol from diacylglycerol and a fatty acyl-CoA.